One subsystem of 698959.3 (emmamglass/bacterialvaginosis_interactions), a genome-scale metabolic model of Gardnerella pickettii 00703C2mash: 4 reactions and 3 genes.
The model file names no subsystems; reactions are grouped by the subsystem or pathway that their identifiers have in BiGG, VMH, KEGG or MetaCyc, so a group may be only a fragment of its pathway.
Identifiers like gvh:HMPREF9231_0304 are KEGG genes, often of other species, which seem to stand in for this genome's matching genes.

1. Propionyl-Coa Carboxylase, EC 6.4.1.3
   ATP + Propionyl-CoA + H2CO3 → D-methylmalonyl-CoA + ADP + Phosphate + H+  (cytosol)
   Genes: gvh:HMPREF9231_0304 or gvg:HMPREF0421_21230

2. Valine Transaminase, EC 2.6.1.42, 2.6.1.6
   2-Oxoglutarate + L-Valine ⇌ L-Glutamate + 3-Methyl-2-oxobutanoate  (cytosol)
   Genes: gvh:HMPREF9231_0841

3. Isoleucine Transaminase, EC 2.6.1.42
   L-Isoleucine + 2-Oxoglutarate ⇌ 3MOP + L-Glutamate  (cytosol)
   Genes: gvh:HMPREF9231_0841

4. BRANCHED-CHAINAMINOTRANSFERLEU-RXN, EC 2.6.1.42, 2.6.1.6, 2.6.1.67
   L-Leucine + 2-Oxoglutarate ⇌ 4MOP + L-Glutamate  (cytosol)
   Genes: gvh:HMPREF9231_0841

Subsystem: Valine, leucine and isoleucine degradation